A KEGG organism pathway
Organism: Neofusicoccum parvum (Eukaryotes > Fungi > Ascomycetes > Dothideomycetes) (part 2 of 2)
Projected from a reference pathway through KEGG orthologs, so not all of it need apply to this organism.

Further reactions:
* 4-Aminobutanoate <=> Succinate semialdehyde. 4-Aminobutanoate + 2-Oxoglutarate <=> Succinate semialdehyde + L-Glutamate (R01648, EC 2.6.1.19). Catalysed by 4-aminobutyrate aminotransferase / (S)-3-amino-2-methylpropionate transaminase: UCRNP2_88.
* L-Glutamate <=> L-Glutamyl-tRNA(Glu). tRNA(Glu) + L-Glutamate + ATP <=> L-Glutamyl-tRNA(Glu) + Diphosphate + AMP (R05578, EC 6.1.1.17). Catalysed by glutamyl-tRNA synthetase: UCRNP2_2021, UCRNP2_7404.
* 5-Aminolevulinate <=> Porphobilinogen. 2 5-Aminolevulinate <=> Porphobilinogen + 2 H2O (R00036, EC 4.2.1.24). Catalysed by porphobilinogen synthase: UCRNP2_9748.
* Porphobilinogen <=> Hydroxymethylbilane. 4 Porphobilinogen + H2O <=> Hydroxymethylbilane + 4 Ammonia (R00084, EC 2.5.1.61). Catalysed by hydroxymethylbilane synthase: UCRNP2_1574, UCRNP2_8928.
* Hydroxymethylbilane <=> Uroporphyrinogen III. Hydroxymethylbilane <=> Uroporphyrinogen III + H2O (R03165, EC 4.2.1.75). Catalysed by uroporphyrinogen-III synthase: UCRNP2_7321.
* Precorrin 2 <=> Sirohydrochlorin. Precorrin 2 + NAD+ <=> Sirohydrochlorin + NADH + H+ (R03947, EC 1.3.1.76). Catalysed by precorrin-2 dehydrogenase / sirohydrochlorin ferrochelatase: UCRNP2_3417.
* Isocitrate <=> Glyoxylate. Isocitrate <=> Succinate + Glyoxylate (R00479, EC 4.1.3.1). Catalysed by isocitrate/methylisocitrate lyase: UCRNP2_2332, UCRNP2_5566, UCRNP2_7455.
* Isocitrate <=> 2-Oxoglutarate. Isocitrate + NAD+ <=> 2-Oxoglutarate + CO2 + NADH + H+ (R00709, EC 1.1.1.41). Catalysed by isocitrate dehydrogenase (NAD+): UCRNP2_1230, UCRNP2_5990.
* 3-Phospho-D-glycerate <=> 3-Phosphonooxypyruvate. 3-Phospho-D-glycerate + NAD+ <=> 3-Phosphonooxypyruvate + NADH + H+ (R01513, EC 1.1.1.95). Catalysed by D-3-phosphoglycerate dehydrogenase / 2-oxoglutarate reductase: UCRNP2_6081, UCRNP2_6771.
* D-Fructose 6-phosphate <=> D-Erythrose 4-phosphate. D-Fructose 6-phosphate + Orthophosphate <=> Acetyl phosphate + D-Erythrose 4-phosphate + H2O (R00761, EC 4.1.2.22). Catalysed by xylulose-5-phosphate/fructose-6-phosphate phosphoketolase: UCRNP2_3518.
* D-Ribose 5-phosphate <=> 5-Phospho-alpha-D-ribose 1-diphosphate. ATP + D-Ribose 5-phosphate <=> AMP + 5-Phospho-alpha-D-ribose 1-diphosphate (R01049, EC 2.7.6.1). Catalysed by ribose-phosphate pyrophosphokinase: UCRNP2_10099, UCRNP2_10397, UCRNP2_9113.
* L-Pipecolate <=> (S)-2,3,4,5-Tetrahydropyridine-2-carboxylate. L-Pipecolate + Oxygen <=> (S)-2,3,4,5-Tetrahydropyridine-2-carboxylate + Hydrogen peroxide (R02204, EC 1.5.3.7). Catalysed by sarcosine oxidase / L-pipecolate oxidase: UCRNP2_10083, UCRNP2_6276, UCRNP2_8442, UCRNP2_9458.
* Hydrogen sulfide + O-Acetyl-L-serine <=> Acetate + L-Cysteine. O-Acetyl-L-serine + Hydrogen sulfide <=> L-Cysteine + Acetate (R00897, EC 2.5.1.47). Catalysed by cysteine synthase: UCRNP2_1983, UCRNP2_4238; O-acetylhomoserine/O-acetylserine sulfhydrylase: UCRNP2_3748.
* L-Serine <=> 5,10-Methylenetetrahydromethanopterin. L-Serine + 5,6,7,8-Tetrahydromethanopterin <=> 5,10-Methylenetetrahydromethanopterin + Glycine + H2O (R09099, EC 2.1.2.1). Catalysed by glycine hydroxymethyltransferase: UCRNP2_6937, UCRNP2_9770.
* 2-Phospho-D-glycerate <=> 3-Phospho-D-glycerate (R01518, EC 5.4.2.12). Catalysed by 2,3-bisphosphoglycerate-independent phosphoglycerate mutase: UCRNP2_244.
* alpha-D-Glucose 6-phosphate <=> beta-D-Fructose 6-phosphate (R02740, EC 5.3.1.9). Catalysed by glucose-6-phosphate isomerase: UCRNP2_4425.
* Phenylacetic acid <=> 2-Hydroxyphenylacetate. Phenylacetic acid + [Reduced NADPH---hemoprotein reductase] + Oxygen <=> 2-Hydroxyphenylacetate + [Oxidized NADPH---hemoprotein reductase] + H2O (R05487, EC 1.14.14.54). Catalysed by phenylacetate 2-hydroxylase: UCRNP2_1360, UCRNP2_5654.
* Homogentisate <=> 4-Maleylacetoacetate. Homogentisate + Oxygen <=> 4-Maleylacetoacetate (R02519, EC 1.13.11.5). Catalysed by homogentisate 1,2-dioxygenase: UCRNP2_10214, UCRNP2_1358, UCRNP2_61.
* 4-Maleylacetoacetate <=> 4-Fumarylacetoacetate (R03181, EC 5.2.1.2). Catalysed by maleylacetoacetate isomerase: UCRNP2_5966.
* 2,5-Dihydroxybenzoate <=> Maleylpyruvate. 2,5-Dihydroxybenzoate + Oxygen <=> Maleylpyruvate (R02656, EC 1.13.11.4). Catalysed by gentisate 1,2-dioxygenase: UCRNP2_413, UCRNP2_9412.
* 3-Fumarylpyruvate <=> Fumarate + Pyruvate. 3-Fumarylpyruvate + H2O <=> Fumarate + Pyruvate (R01085, EC 3.7.1.5). Catalysed by acylpyruvate hydrolase: UCRNP2_8697.
* Benzoate <=> 4-Hydroxybenzoate. Benzoate + [Reduced NADPH---hemoprotein reductase] + Oxygen <=> 4-Hydroxybenzoate + [Oxidized NADPH---hemoprotein reductase] + H2O (R01295, EC 1.14.14.92). Catalysed by benzoate 4-monooxygenase: UCRNP2_7626.
* 4-Hydroxybenzoate <=> Phenol. 4-Hydroxybenzoate <=> Phenol + CO2 (R01238, EC 4.1.1.61). Catalysed by flavin prenyltransferase: UCRNP2_4414.
* Formate <=> CO2. Formate + NAD+ <=> H+ + CO2 + NADH (R00519, EC 1.17.1.9). Catalysed by formate dehydrogenase: UCRNP2_10390.
* S-(Hydroxymethyl)glutathione <=> S-Formylglutathione. S-(Hydroxymethyl)glutathione + NAD+ <=> S-Formylglutathione + NADH + H+ (R06983, EC 1.1.1.284). Catalysed by S-(hydroxymethyl)glutathione dehydrogenase / alcohol dehydrogenase: UCRNP2_2809.
* S-Formylglutathione <=> Formate. S-Formylglutathione + H2O <=> Formate + Glutathione (R00527, EC 3.1.2.12). Catalysed by S-formylglutathione hydrolase: UCRNP2_757.
* 5-Methyltetrahydrofolate <=> 5,10-Methylenetetrahydrofolate. 5-Methyltetrahydrofolate + NADP+ <=> 5,10-Methylenetetrahydrofolate + NADPH + H+ (R01224, EC 1.5.1.53). Catalysed by methylenetetrahydrofolate reductase (NADPH): UCRNP2_6300, UCRNP2_9800.
* D-Gluconic acid <=> 6-Phospho-D-gluconate. ATP + D-Gluconic acid <=> ADP + 6-Phospho-D-gluconate (R01737, EC 2.7.1.12). Catalysed by gluconokinase: UCRNP2_1197.
* 2-Dehydro-3-deoxy-D-gluconate <=> (4S)-4,6-Dihydroxy-2,5-dioxohexanoate. 2-Dehydro-3-deoxy-D-gluconate + NAD+ <=> (4S)-4,6-Dihydroxy-2,5-dioxohexanoate + NADH + H+ (R01542, EC 1.1.1.127). Catalysed by 2-dehydro-3-deoxy-D-gluconate 5-dehydrogenase: UCRNP2_8168.
* L-Aspartate 4-semialdehyde <=> (2S,4S)-4-Hydroxy-2,3,4,5-tetrahydrodipicolinate. L-Aspartate 4-semialdehyde + Pyruvate <=> (2S,4S)-4-Hydroxy-2,3,4,5-tetrahydrodipicolinate + H2O (R10147, EC 4.3.3.7). Catalysed by 4-hydroxy-tetrahydrodipicolinate synthase: UCRNP2_8126.
* Xanthine <=> Urate. Xanthine + NAD+ + H2O <=> Urate + NADH + H+ (R02103, EC 1.17.1.4). Catalysed by xanthine dehydrogenase/oxidase: UCRNP2_5272, UCRNP2_9149.
* Urate <=> 5-Hydroxyisourate. Urate + Oxygen + H2O <=> 5-Hydroxyisourate + Hydrogen peroxide (R02106, EC 1.7.3.3). Catalysed by urate oxidase: UCRNP2_5250.
* 5-Hydroxyisourate <=> 5-Hydroxy-2-oxo-4-ureido-2,5-dihydro-1H-imidazole-5-carboxylate. 5-Hydroxyisourate + H2O <=> 5-Hydroxy-2-oxo-4-ureido-2,5-dihydro-1H-imidazole-5-carboxylate (R06601, EC 3.5.2.17). Catalysed by 5-hydroxyisourate hydrolase: UCRNP2_7442.
* (S)-Allantoin <=> Allantoate. (S)-Allantoin + H2O <=> Allantoate (R02425, EC 3.5.2.5). Catalysed by allantoinase: UCRNP2_3299.
* Allantoate <=> (S)-Ureidoglycolate + Urea. Allantoate + H2O <=> (S)-Ureidoglycolate + Urea (R02422, EC 3.5.3.4). Catalysed by allantoicase: UCRNP2_6501.
* Urea <=> Cyanamide. Urea <=> Cyanamide + H2O (R00778, EC 4.2.1.69). Catalysed by cyanamide hydratase: UCRNP2_2463.
* Urea <=> HCO3- + Ammonia. Urea + 2 H2O <=> HCO3- + 2 Ammonia (R13420, EC 3.5.1.5). Catalysed by urease: UCRNP2_5379.
* Ammonia <=> L-Glutamine. ATP + L-Glutamate + Ammonia <=> ADP + Orthophosphate + L-Glutamine (R00253, EC 6.3.1.2). Catalysed by glutamine synthetase: UCRNP2_2346, UCRNP2_3627.
* 1,3,7-Trimethyluric acid <=> 3,6,8-Trimethylallantoin. 1,3,7-Trimethyluric acid + Oxygen + 2 H2O <=> 3,6,8-Trimethylallantoin + CO2 + Hydrogen peroxide (R07981, EC 1.7.3.3). Catalysed by urate oxidase: UCRNP2_5250.
* Acrylic acid <=> Acrylamide. Acrylic acid + Ammonia <=> Acrylamide + H2O (R05551, EC 3.5.1.4). Catalysed by amidase: UCRNP2_1021, UCRNP2_1618, UCRNP2_1925, UCRNP2_2552, UCRNP2_2951, UCRNP2_2958, UCRNP2_3566, UCRNP2_5278, UCRNP2_6098, UCRNP2_64, UCRNP2_7795, UCRNP2_8653, UCRNP2_8846, UCRNP2_8896.
* Sulfate <=> Adenylyl sulfate. ADP + Sulfate <=> Orthophosphate + Adenylyl sulfate (R00530, EC 2.7.7.5). Catalysed by sulfate adenylyltransferase (ADP) / ATP adenylyltransferase: UCRNP2_10305.
* 3'-Phosphoadenylyl sulfate <=> Adenylyl sulfate. 3'-Phosphoadenylyl sulfate + H2O <=> Adenylyl sulfate + Orthophosphate (R00508, EC 3.1.3.7). Catalysed by 3'(2'), 5'-bisphosphate nucleotidase: UCRNP2_8400.
* Sulfite <=> Sulfate. Sulfite + Oxygen + H2O <=> Sulfate + Hydrogen peroxide (R00533, EC 1.8.3.1). Catalysed by sulfite oxidase: UCRNP2_447, UCRNP2_5832, UCRNP2_864.
* O-Succinyl-L-homoserine + Hydrogen sulfide <=> L-Homocysteine + Succinate (R01288, EC 2.5.1.48). Catalysed by cystathionine gamma-synthase: UCRNP2_4808, UCRNP2_5148.
* Hydrogen sulfide <=> S-Sulfanylglutathione. Hydrogen sulfide + Glutathione + Quinone <=> S-Sulfanylglutathione + Hydroquinone (R11929, EC 1.8.5.8). Catalysed by eukaryotic sulfide quinone oxidoreductase: UCRNP2_6363, UCRNP2_7437.
* Methanol <=> Formaldehyde. Methanol + Oxygen <=> Formaldehyde + Hydrogen peroxide (R00608, EC 1.1.3.13). Catalysed by alcohol oxidase: UCRNP2_7026.
* Thiosulfate <=> Sulfite. Thiosulfate + Cyanide ion <=> Sulfite + Thiocyanate (R01931, EC 2.8.1.1). Catalysed by thiosulfate/3-mercaptopyruvate sulfurtransferase: UCRNP2_7739.
* D-Glucose 1-phosphate <=> UDP-glucose. UTP + D-Glucose 1-phosphate <=> Diphosphate + UDP-glucose (R00289, EC 2.7.7.9). Catalysed by UTP--glucose-1-phosphate uridylyltransferase: UCRNP2_4798.
* O-Phospho-L-serine <=> L-Serine. O-Phospho-L-serine + H2O <=> L-Serine + Orthophosphate (R00582, EC 3.1.3.3). Catalysed by phosphoserine phosphatase: UCRNP2_9819.
* Ethanol <=> Acetaldehyde. Ethanol + NADP+ <=> Acetaldehyde + NADPH + H+ (R00746, EC 1.1.1.2). Catalysed by alcohol dehydrogenase (NADP+): UCRNP2_2078, UCRNP2_2361, UCRNP2_4470, UCRNP2_6753, UCRNP2_7809.
* Ethanol <=> Acetaldehyde. Ethanol + NAD+ <=> Acetaldehyde + NADH + H+ (R00754, EC 1.1.1.1). Catalysed by S-(hydroxymethyl)glutathione dehydrogenase / alcohol dehydrogenase: UCRNP2_2809; alcohol dehydrogenase, propanol-preferring: UCRNP2_3396, UCRNP2_39, UCRNP2_5688, UCRNP2_6670, UCRNP2_6868, UCRNP2_9389.
* D-Fructose 1-phosphate <=> Glycerone phosphate. D-Fructose 1-phosphate <=> Glycerone phosphate + D-Glyceraldehyde (R02568, EC 4.1.2.13). Catalysed by fructose-bisphosphate aldolase, class II: UCRNP2_5430, UCRNP2_6985, UCRNP2_9704.
* alpha-D-Glucose <=> beta-D-Glucose (R01602, EC 5.1.3.3). Catalysed by aldose 1-epimerase: UCRNP2_3215, UCRNP2_8218.
* D-Glucono-1,5-lactone <=> D-Gluconic acid. D-Glucono-1,5-lactone + H2O <=> D-Gluconic acid (R01519, EC 3.1.1.17). Catalysed by gluconolactonase: UCRNP2_707, UCRNP2_7267, UCRNP2_7325.
* beta-D-Glucose <=> beta-D-Glucose 6-phosphate. ATP + beta-D-Glucose <=> ADP + beta-D-Glucose 6-phosphate (R01600, EC 2.7.1.1). Catalysed by hexokinase: UCRNP2_10114, UCRNP2_4705, UCRNP2_5775.
* alpha-D-Glucose <=> alpha-D-Glucose 6-phosphate. ATP + alpha-D-Glucose <=> ADP + alpha-D-Glucose 6-phosphate (R01786, EC 2.7.1.1). Catalysed by hexokinase: UCRNP2_10114, UCRNP2_4705, UCRNP2_5775.
* D-Glucose 1-phosphate <=> alpha-D-Glucose 6-phosphate (R00959, EC 5.4.2.2). Catalysed by phosphoglucomutase: UCRNP2_4594, UCRNP2_7037.
* myo-Inositol <=> 2,4,6/3,5-Pentahydroxycyclohexanone. myo-Inositol + NAD+ <=> 2,4,6/3,5-Pentahydroxycyclohexanone + NADH + H+ (R01183, EC 1.1.1.18). Catalysed by myo-inositol 2-dehydrogenase / D-chiro-inositol 1-dehydrogenase: UCRNP2_5256, UCRNP2_594, UCRNP2_8166.
* Benzoyl phosphate <=> Benzoate. Benzoyl phosphate + H2O <=> Benzoate + Orthophosphate (R01421, EC 3.6.1.7). Catalysed by acylphosphatase: UCRNP2_7073.
* Pyridoxine <=> Pyridoxal. Pyridoxine + NADP+ <=> Pyridoxal + NADPH + H+ (R01708, EC 1.1.1.65). Catalysed by pyridoxine 4-dehydrogenase: UCRNP2_4917, UCRNP2_5584, UCRNP2_6175.
* Pyridoxamine <=> Pyridoxal. Pyridoxamine + H2O + Oxygen <=> Pyridoxal + Ammonia + Hydrogen peroxide (R01710, EC 1.4.3.5). Catalysed by pyridoxamine 5'-phosphate oxidase: UCRNP2_8725.
* Pyridoxine <=> Pyridoxal. Pyridoxine + Oxygen <=> Pyridoxal + Hydrogen peroxide (R01711, EC 1.4.3.5). Catalysed by pyridoxamine 5'-phosphate oxidase: UCRNP2_8725.
* L-Homoserine <=> O-Phospho-L-homoserine. ATP + L-Homoserine <=> ADP + O-Phospho-L-homoserine (R01771, EC 2.7.1.39). Catalysed by homoserine kinase: UCRNP2_6581.
* O-Phospho-L-homoserine <=> L-Threonine. O-Phospho-L-homoserine + H2O <=> L-Threonine + Orthophosphate (R01466, EC 4.2.3.1). Catalysed by threonine synthase: UCRNP2_9488.
* L-Threonine <=> Glycine. L-Threonine <=> Glycine + Acetaldehyde (R00751, EC 4.1.2.48). Catalysed by threonine aldolase: UCRNP2_7640.
* L-Homoserine <=> L-Aspartate 4-semialdehyde. L-Homoserine + NAD+ <=> L-Aspartate 4-semialdehyde + NADH + H+ (R01773, EC 1.1.1.3). Catalysed by homoserine dehydrogenase: UCRNP2_9437.
* L-Homoserine <=> L-Aspartate 4-semialdehyde. L-Homoserine + NADP+ <=> L-Aspartate 4-semialdehyde + NADPH + H+ (R01775, EC 1.1.1.3). Catalysed by homoserine dehydrogenase: UCRNP2_9437.
* L-Homoserine <=> O-Succinyl-L-homoserine. Succinyl-CoA + L-Homoserine <=> CoA + O-Succinyl-L-homoserine (R01777, EC 2.3.1.46). Catalysed by homoserine O-acetyltransferase/O-succinyltransferase: UCRNP2_7948.
* Pectin <=> Pectate. Pectin + n H2O <=> n Methanol + Pectate (R02362, EC 3.1.1.11). Catalysed by pectinesterase: UCRNP2_10322, UCRNP2_4383, UCRNP2_439, UCRNP2_8893.
* Pectate <=> Digalacturonate. Pectate + H2O <=> Digalacturonate + Pectate (R02360, EC 3.2.1.15). Catalysed by polygalacturonase: UCRNP2_4322, UCRNP2_5648, UCRNP2_8104.
* Digalacturonate <=> D-Galacturonate. Digalacturonate + H2O <=> 2 D-Galacturonate (R07413, EC 3.2.1.67). Catalysed by galacturan 1,4-alpha-galacturonidase: UCRNP2_1832, UCRNP2_2891, UCRNP2_3809, UCRNP2_8371.
* Pectate <=> 4-(4-Deoxy-alpha-D-gluc-4-enuronosyl)-D-galacturonate. Pectate <=> 4-(4-Deoxy-alpha-D-gluc-4-enuronosyl)-D-galacturonate + Pectate (R02361, EC 4.2.2.2). Catalysed by pectate lyase: UCRNP2_7484, UCRNP2_7639; pectate lyase: UCRNP2_1120, UCRNP2_1410, UCRNP2_2600, UCRNP2_2778, UCRNP2_3046, UCRNP2_3453, UCRNP2_5930, UCRNP2_6535, UCRNP2_6919, UCRNP2_8149, UCRNP2_8498, UCRNP2_963.
* L-Rhamnofuranose <=> L-Rhamnono-1,4-lactone. L-Rhamnofuranose + NAD+ <=> L-Rhamnono-1,4-lactone + NADH + H+ (R03942, EC 1.1.1.173). Catalysed by L-rhamnose 1-dehydrogenase: UCRNP2_3170.
* L-Rhamnonate <=> 2-Dehydro-3-deoxy-L-rhamnonate. L-Rhamnonate <=> 2-Dehydro-3-deoxy-L-rhamnonate + H2O (R03774, EC 4.2.1.90). Catalysed by L-rhamnonate dehydratase: UCRNP2_1236.
* 2-Dehydro-3-deoxy-L-rhamnonate <=> (S)-Lactaldehyde. 2-Dehydro-3-deoxy-L-rhamnonate <=> (S)-Lactaldehyde + Pyruvate (R02261, EC 4.1.2.53). Catalysed by 2-keto-3-deoxy-L-rhamnonate aldolase: UCRNP2_7897.
* 3-Hydroxyphenylacetate <=> Homogentisate. 3-Hydroxyphenylacetate + Oxygen + NADPH + H+ <=> Homogentisate + NADP+ + H2O (R02517, EC 1.14.13.63). Catalysed by 3-hydroxyphenylacetate 6-hydroxylase: UCRNP2_1523.
* epsilon-Caprolactone <=> 6-Hydroxyhexanoic acid. epsilon-Caprolactone + H2O <=> 6-Hydroxyhexanoic acid (R03751, EC 3.1.1.17). Catalysed by gluconolactonase: UCRNP2_707, UCRNP2_7267, UCRNP2_7325.
* 6-Hydroxyhexanoic acid <=> Adipate semialdehyde. 6-Hydroxyhexanoic acid + NADP+ <=> Adipate semialdehyde + NADPH + H+ (R05231, EC 1.1.1.2). Catalysed by alcohol dehydrogenase (NADP+): UCRNP2_2078, UCRNP2_2361, UCRNP2_4470, UCRNP2_6753, UCRNP2_7809.
* D-Allose 6-phosphate <=> D-Allulose 6-phosphate (R09030, EC 5.3.1.6). Catalysed by ribose 5-phosphate isomerase B: UCRNP2_2314.
* 3-Hydroxy-3-(4-methylpent-3-en-1-yl)glutaryl-CoA <=> 7-Methyl-3-oxo-6-octenoyl-CoA. 3-Hydroxy-3-(4-methylpent-3-en-1-yl)glutaryl-CoA <=> 7-Methyl-3-oxo-6-octenoyl-CoA + Acetate (R08090, EC 4.1.3.4). Catalysed by hydroxymethylglutaryl-CoA lyase: UCRNP2_7163, UCRNP2_7347.
* O-Phospho-L-serine <=> 3-Phosphonooxypyruvate. O-Phospho-L-serine + 2-Oxoglutarate <=> 3-Phosphonooxypyruvate + L-Glutamate (R04173, EC 2.6.1.52). Catalysed by phosphoserine aminotransferase: UCRNP2_9477.
* Parathion <=> Paraoxon. Parathion + [Reduced NADPH---hemoprotein reductase] + Oxygen <=> Paraoxon + [Oxidized NADPH---hemoprotein reductase] + Sulfur + H2O (R05259, EC 1.14.14.1). Catalysed by cytochrome P450 / NADPH-cytochrome P450 reductase: UCRNP2_1216, UCRNP2_1839, UCRNP2_2514, UCRNP2_6168, UCRNP2_8843.
* Chloroacetaldehyde <=> Chloroacetic acid. Chloroacetaldehyde + NAD+ + H2O <=> Chloroacetic acid + NADH + H+ (R05286, EC 1.2.1.3). Catalysed by aldehyde dehydrogenase (NAD+): UCRNP2_1208, UCRNP2_324, UCRNP2_4374, UCRNP2_7353, UCRNP2_8024, UCRNP2_9058.
* trans-3-Chloro-2-propene-1-ol <=> trans-3-Chloroallyl aldehyde. trans-3-Chloro-2-propene-1-ol + NAD+ <=> trans-3-Chloroallyl aldehyde + NADH + H+ (R05233, EC 1.1.1.1). Catalysed by S-(hydroxymethyl)glutathione dehydrogenase / alcohol dehydrogenase: UCRNP2_2809; alcohol dehydrogenase, propanol-preferring: UCRNP2_3396, UCRNP2_39, UCRNP2_5688, UCRNP2_6670, UCRNP2_6868, UCRNP2_9389.
* trans-3-Chloroallyl aldehyde <=> trans-3-Chloroacrylic acid. trans-3-Chloroallyl aldehyde + H2O <=> trans-3-Chloroacrylic acid + 2 H+ (R05237, EC 1.2.1.3). Catalysed by aldehyde dehydrogenase (NAD+): UCRNP2_1208, UCRNP2_324, UCRNP2_4374, UCRNP2_7353, UCRNP2_8024, UCRNP2_9058.
* cis-3-Chloro-2-propene-1-ol <=> cis-3-Chloroallyl aldehyde. cis-3-Chloro-2-propene-1-ol + NAD+ <=> cis-3-Chloroallyl aldehyde + NADH + H+ (R05234, EC 1.1.1.1). Catalysed by S-(hydroxymethyl)glutathione dehydrogenase / alcohol dehydrogenase: UCRNP2_2809; alcohol dehydrogenase, propanol-preferring: UCRNP2_3396, UCRNP2_39, UCRNP2_5688, UCRNP2_6670, UCRNP2_6868, UCRNP2_9389.
* cis-3-Chloroallyl aldehyde <=> cis-3-Chloroacrylic acid. cis-3-Chloroallyl aldehyde + H2O <=> cis-3-Chloroacrylic acid + 2 H+ (R05238, EC 1.2.1.3). Catalysed by aldehyde dehydrogenase (NAD+): UCRNP2_1208, UCRNP2_324, UCRNP2_4374, UCRNP2_7353, UCRNP2_8024, UCRNP2_9058.
* Urea-1-carboxylate <=> CO2. Urea-1-carboxylate + H2O <=> 2 CO2 + 2 Ammonia (R00005, EC 3.5.1.54). Catalysed by urea carboxylase / allophanate hydrolase: UCRNP2_1608.
* 1-Hydroxymethylnaphthalene <=> 1-Naphthaldehyde. 1-Hydroxymethylnaphthalene + NAD+ <=> 1-Naphthaldehyde + NADH + H+ (R06917, EC 1.1.1.1). Catalysed by S-(hydroxymethyl)glutathione dehydrogenase / alcohol dehydrogenase: UCRNP2_2809; alcohol dehydrogenase, propanol-preferring: UCRNP2_3396, UCRNP2_39, UCRNP2_5688, UCRNP2_6670, UCRNP2_6868, UCRNP2_9389.
* (2-Naphthyl)methanol <=> 2-Naphthaldehyde. (2-Naphthyl)methanol + NAD+ <=> 2-Naphthaldehyde + NADH + H+ (R06927, EC 1.1.1.1). Catalysed by S-(hydroxymethyl)glutathione dehydrogenase / alcohol dehydrogenase: UCRNP2_2809; alcohol dehydrogenase, propanol-preferring: UCRNP2_3396, UCRNP2_39, UCRNP2_5688, UCRNP2_6670, UCRNP2_6868, UCRNP2_9389.
* 2-Phenylacetamide <=> Phenylacetic acid. 2-Phenylacetamide + H2O <=> Phenylacetic acid + Ammonia (R02540, EC 3.5.1.4). Catalysed by amidase: UCRNP2_1021, UCRNP2_1618, UCRNP2_1925, UCRNP2_2552, UCRNP2_2951, UCRNP2_2958, UCRNP2_3566, UCRNP2_5278, UCRNP2_6098, UCRNP2_64, UCRNP2_7795, UCRNP2_8653, UCRNP2_8846, UCRNP2_8896.
* Phenylacetonitrile <=> Phenylacetic acid. Phenylacetonitrile + 2 H2O <=> Phenylacetic acid + Ammonia (R07855, EC 3.5.5.1). Catalysed by nitrilase: UCRNP2_10447, UCRNP2_1515, UCRNP2_2949, UCRNP2_5691, UCRNP2_6251, UCRNP2_6530, UCRNP2_7522, UCRNP2_9073, UCRNP2_9783.
* Benzonitrile <=> Benzoate. Benzonitrile + 2 H2O <=> Benzoate + Ammonia (R05591, EC 3.5.5.1). Catalysed by nitrilase: UCRNP2_10447, UCRNP2_1515, UCRNP2_2949, UCRNP2_5691, UCRNP2_6251, UCRNP2_6530, UCRNP2_7522, UCRNP2_9073, UCRNP2_9783.
* Benzamide <=> Benzoate. Benzamide + H2O <=> Benzoate + Ammonia (R05590, EC 3.5.1.4). Catalysed by amidase: UCRNP2_1021, UCRNP2_1618, UCRNP2_1925, UCRNP2_2552, UCRNP2_2951, UCRNP2_2958, UCRNP2_3566, UCRNP2_5278, UCRNP2_6098, UCRNP2_64, UCRNP2_7795, UCRNP2_8653, UCRNP2_8846, UCRNP2_8896.
* (R)-Lactate <=> Methylglyoxal. (R)-Lactate <=> Methylglyoxal + H2O (R09796, EC 4.2.1.130). Catalysed by D-lactate dehydratase: UCRNP2_9349.
* 1D-chiro-Inositol <=> 1-Keto-D-chiro-inositol. 1D-chiro-Inositol + NAD+ <=> 1-Keto-D-chiro-inositol + NADH + H+ (R09951, EC 1.1.1.369). Catalysed by myo-inositol 2-dehydrogenase / D-chiro-inositol 1-dehydrogenase: UCRNP2_5256, UCRNP2_594, UCRNP2_8166.
* L-Rhamnose <=> L-Rhamnono-1,4-lactone. L-Rhamnose + NADP+ <=> L-Rhamnono-1,4-lactone + NADPH + H+ (R10788, EC 1.1.1.377, 1.1.1.378). Catalysed by L-rhamnose 1-dehydrogenase: UCRNP2_3170.
* L-Rhamnose <=> L-Rhamnono-1,4-lactone. L-Rhamnose + NAD+ <=> L-Rhamnono-1,4-lactone + NADH + H+ (R10995, EC 1.1.1.378). Catalysed by L-rhamnose 1-dehydrogenase: UCRNP2_3170.
* Guanidine <=> Carboxyguanidine. ATP + Guanidine + HCO3- <=> ADP + Orthophosphate + Carboxyguanidine (R13626, EC 6.3.4.26). Catalysed by urea/guanidine carboxylase: UCRNP2_84.

Other genes on the map:
* UCRNP2_7519: putative alpha-methylacyl- racemase protein [K01796; EC 5.1.99.4]

This pathway is Microbial metabolism in diverse environments - Neofusicoccum parvum.
KEGG pathway npa01120

Modules complete in this genome:
* Formaldehyde assimilation, xylulose monophosphate pathway (M00344)
* Pentose phosphate pathway (Pentose phosphate cycle) (M00004)
* Pentose phosphate pathway, oxidative phase, glucose-6P => ribulose-5P (M00006)
* Pentose phosphate pathway, non-oxidative phase, fructose-6P => ribose-5P (M00007)
* Assimilatory sulfate reduction, sulfate => H2S (M00176)
* Assimilatory nitrate reduction, nitrate => ammonia (M00531)
